HCT_15_Zielinski_2017_core (PhysiCelldFBA/dfba_sbml_models): Steroid biosynthesis
Organism: Homo sapiens
6 reactions and 7 genes.
The model file names no subsystems; reactions are grouped by the subsystem or pathway that their identifiers have in BiGG, VMH, KEGG or MetaCyc, so a group may be only a fragment of its pathway.

1. Hydroxymethylglutaryl CoA reductase (ir) (HMGCOARx), EC 1.1.1.34
   2 H+ + Hydroxymethylglutaryl-CoA + 2 Nicotinamide adenine dinucleotide phosphate - reduced => Coenzyme A + (R)-Mevalonate + 2 Nicotinamide adenine dinucleotide phosphate  (peroxisome)
   Genes: HMGCR

2. mevalonate kinase (atp) (MEVK1x), EC 2.7.1.36
   ATP + (R)-Mevalonate => (R)-5-Phosphomevalonate + ADP + H+  (peroxisome)
   Genes: MVK

3. phosphomevalonate kinase (PMEVKx), EC 2.7.4.2
   (R)-5-Phosphomevalonate + ATP => (R)-5-Diphosphomevalonate + ADP  (peroxisome)
   Genes: PMVK

4. diphosphomevalonate decarboxylase (DPMVDx), EC 4.1.1.33
   (R)-5-Diphosphomevalonate + ATP => ADP + CO2 + Isopentenyl diphosphate + Phosphate  (peroxisome)
   Genes: MVD

5. isopentenyl-diphosphate D-isomerase (IPDDIx), EC 5.3.3.2
   Isopentenyl diphosphate <=> Dimethylallyl diphosphate  (peroxisome)
   Genes: IDI1 or IDI2

6. lanosterol synthase (LNSTLSr), EC 5.4.99.7
   (S)-Squalene-2,3-epoxide => Lanosterol  (endoplasmic reticulum)
   Genes: LSS

Genes: MVD, HMGCR, IDI1, IDI2, LSS, MVK, PMVK